One subsystem of 371601.815 (emmamglass/ProbioticsAndWomensHealth), a genome-scale metabolic model of Bacteroides xylanisolvens: 4 reactions and 3 genes.
The model file names no subsystems; reactions are grouped by the subsystem or pathway that their identifiers have in BiGG, VMH, KEGG or MetaCyc, so a group may be only a fragment of its pathway.
The model names genes by KEGG entries, such as bfr:BF1290. These are probably homologs, not this organism's own genes.

1. 3,4-Dihydroxyphenylglycolaldehyde Reductase, EC 1.1.1.1
   3,4-Dihydroxymandelaldehyde + NADH + H+ <-> 3,4-Dihydroxyphenylethyleneglycol + NAD  (cytosol)
   Genes: bfr:BF1290

2. 3-Fumarylpyruvate Fumarylhydrolase, EC 3.7.1.-, 3.7.1.20, 3.7.1.5
   3-Fumarylpyruvate + H2O -> Pyruvate + H+ + Fumarate  (cytosol)
   Genes: bfs:BF9343_3680

3. 3-Hydroxyphenylacetate,NADH:oxygen oxidoreductase (3-hydroxylating), EC 1.14.13.3, 1.14.14.9
   3-Hydroxyphenylacetate + NADH + O2 + H+ -> Homoprotocatechuate + H2O + NAD  (cytosol)
   Genes: psil:PMA3_18105

4. 4-hydroxyphenylacetate,NADH:oxygen oxidoreductase (3-hydroxylating), EC 1.14.13.3, 1.14.14.9
   4-Hydroxyphenylacetate + NADH + O2 + H+ -> Homoprotocatechuate + H2O + NAD  (cytosol)
   Genes: psil:PMA3_18105

Genes: bfr:BF1290, bfs:BF9343_3680, psil:PMA3_18105

Subsystem: Tyrosine metabolism